Mpul_harm (saranicolesousa/S4WC): Glutathione metabolism
Organism: an organism or community that the file does not name
9 reactions and 8 genes.
The model file names no subsystems; reactions are grouped by the subsystem or pathway that their identifiers have in BiGG, VMH, KEGG or MetaCyc, so a group may be only a fragment of its pathway.

- 5-oxo-L-prolinate + ATP(4-) + 2 H2O => ADP(3-) + L-glutamate + H+ + phosphate in the cytosol. 5-oxo-L-proline amidohydrolase (ATP-hydrolysing) (3.5.2.9), encoded by QBM88653.1.
- ATP(4-) + L-cysteine zwitterion + L-glutamate => ADP(3-) + L-gamma-glutamyl-L-cysteinate(1-) + H+ + phosphate in the cytosol. L-glutamate:L-cysteine gamma-ligase (ADP-forming) (6.3.2.2), encoded by QBM86883.1.
- ATP(4-) + L-gamma-glutamyl-L-cysteinate(1-) + glycine zwitterion => ADP(3-) + reduced glutathione + phosphate in the cytosol. gamma-L-glutamyl-L-cysteine:glycine ligase (ADP-forming) (6.3.2.3), encoded by QBM86433.1.
- 2 reduced glutathione + hydrogen peroxide => oxidized glutathione + 2 H2O in the cytosol. glutathione:hydrogen-peroxide oxidoreductase (1.11.1.9), encoded by QBM87822.1 or QBM87820.1.
- oxidized glutathione + H+ + NADPH(4-) => 2 reduced glutathione + NADP(3-) in the cytosol. glutathione:NADP+ oxidoreductase (1.8.1.7), encoded by QBM88174.1.
- isocitric acid + NADP(3-) => 2-oxoglutarate + CO2 + NADPH(4-) in the cytosol. Isocitrate:NADP+ oxidoreductase (decarboxylating) (1.1.1.42), encoded by QBM88316.1 or QBM87432.1.
- isocitric acid + NADP(3-) => 2-oxoglutarate + CO2 + NADPH(4-) in the mitochondrion. Isocitrate:NADP+ oxidoreductase (decarboxylating) (1.1.1.42), encoded by QBM88316.1 or QBM87432.1.
- oxidized glutathione + H+ + NADPH(4-) => 2 reduced glutathione + NADP(3-) in the mitochondrion. glutathione:NADP+ oxidoreductase (1.8.1.7), encoded by QBM88174.1.
- 2 reduced glutathione + hydrogen peroxide => oxidized glutathione + 2 H2O in the mitochondrion. glutathione:hydrogen-peroxide oxidoreductase (1.11.1.9), encoded by QBM87822.1 or QBM87820.1.